A KEGG organism pathway
Organism: Photorhabdus laumondii subsp. laumondii DSPV002N (Prokaryotes > Bacteria > Enterobacteria > Photorhabdus)
Genes are placed on KEGG's reference pathway by orthology. The organism may not use every step.
Only part of this genome's gene assignments is listed here.

## Reactions
* Propanoyl-CoA <=> Propenoyl-CoA. Propanoyl-CoA + Oxygen <=> Propenoyl-CoA + Hydrogen peroxide (R12356, EC 1.3.3.6). Catalysed by acyl-CoA oxidase: A4R40_11660.
* Propenoyl-CoA <=> 3-Hydroxypropionyl-CoA. 3-Hydroxypropionyl-CoA <=> Propenoyl-CoA + H2O (R03045, EC 4.2.1.17). Catalysed by 3-hydroxyacyl-CoA dehydrogenase / enoyl-CoA hydratase / 3-hydroxybutyryl-CoA epimerase: fadJ (A4R40_15980); 3-hydroxyacyl-CoA dehydrogenase / enoyl-CoA hydratase / 3-hydroxybutyryl-CoA epimerase / enoyl-CoA isomerase: fadB (A4R40_21835).
* 3-Oxopropanoate => Acetyl-CoA. 3-Oxopropanoate + CoA + NAD+ <=> Acetyl-CoA + CO2 + NADH + H+ (R00705, EC 1.2.1.18, 1.2.1.27). Catalysed by malonate-semialdehyde dehydrogenase (acetylating) / methylmalonate-semialdehyde dehydrogenase: A4R40_09060.
* 3-Oxopropanoate => Acetyl-CoA. 3-Oxopropanoate + CoA + NADP+ <=> Acetyl-CoA + CO2 + NADPH + H+ (R00706, EC 1.2.1.18). Catalysed by malonate-semialdehyde dehydrogenase (acetylating) / methylmalonate-semialdehyde dehydrogenase: A4R40_09060.
* Propanoyl-CoA => (S)-Methylmalonyl-CoA. ATP + Propanoyl-CoA + HCO3- <=> ADP + Orthophosphate + (S)-Methylmalonyl-CoA (R01859, EC 6.4.1.3). Catalysed by acetyl-CoA/propionyl-CoA/long-chain acyl-CoA carboxylase, biotin carboxylase, biotin carboxyl carrier protein: A4R40_21345.
* Oxaloacetate + Propanoyl-CoA <=> 2-Methylcitrate. 2-Methylcitrate + CoA <=> Propanoyl-CoA + Oxaloacetate + H2O (R00931, EC 2.3.3.5). Catalysed by 2-methylcitrate synthase: A4R40_17605.
* 2-Methylcitrate => (Z)-But-2-ene-1,2,3-tricarboxylate. 2-Methylcitrate <=> (Z)-But-2-ene-1,2,3-tricarboxylate + H2O (R04424, EC 4.2.1.79). Catalysed by 2-methylcitrate dehydratase: prpD (A4R40_17600).
* (Z)-But-2-ene-1,2,3-tricarboxylate <=> (2S,3R)-3-Hydroxybutane-1,2,3-tricarboxylate. (2S,3R)-3-Hydroxybutane-1,2,3-tricarboxylate <=> (Z)-But-2-ene-1,2,3-tricarboxylate + H2O (R04425, EC 4.2.1.99). Catalysed by aconitate hydratase 2 / 2-methylisocitrate dehydratase: A4R40_17985; aconitate hydratase A / 2-methylisocitrate dehydratase: A4R40_12115.
* (2S,3R)-3-Hydroxybutane-1,2,3-tricarboxylate <=> Succinate. (2S,3R)-3-Hydroxybutane-1,2,3-tricarboxylate <=> Pyruvate + Succinate (R00409, EC 4.1.3.30). Catalysed by isocitrate/methylisocitrate lyase: A4R40_21775; methylisocitrate lyase: prpB (A4R40_17610).
* Propanoyl-CoA <=> Propionyladenylate. Propionyladenylate + CoA <=> AMP + Propanoyl-CoA (R00926, EC 6.2.1.1, 6.2.1.17). Catalysed by acetyl-CoA synthetase: A4R40_00365; propionyl-CoA synthetase: prpE (A4R40_17595).
* Propionyladenylate <=> Propanoate. ATP + Propanoate <=> Diphosphate + Propionyladenylate (R01354, EC 6.2.1.1, 6.2.1.17). Catalysed by acetyl-CoA synthetase: A4R40_00365; propionyl-CoA synthetase: prpE.
* Propanoyl phosphate <=> Propanoyl-CoA. Propanoyl-CoA + Orthophosphate <=> Propanoyl phosphate + CoA (R00921, EC 2.3.1.8). Catalysed by phosphate acetyltransferase: A4R40_15475.
* 2-Oxobutanoate <=> Propanoyl-CoA. 2-Oxobutanoate + CoA <=> Propanoyl-CoA + Formate (R06987, EC 2.3.1.54). Catalysed by formate C-acetyltransferase: A4R40_08165.
* Thiamin diphosphate + 2-Oxobutanoate => 2-(alpha-Hydroxypropyl)thiamine diphosphate. 2-Oxobutanoate + Thiamin diphosphate <=> 2-(alpha-Hydroxypropyl)thiamine diphosphate + CO2 (R10996, EC 1.2.4.4). Catalysed by 2-oxoisovalerate dehydrogenase E1 component: A4R40_09435, A4R40_13935.
* 2-(alpha-Hydroxypropyl)thiamine diphosphate + Enzyme N6-(lipoyl)lysine <=> Enzyme N6-(S-propyldihydrolipoyl)lysine + Thiamin diphosphate (R10997, EC 1.2.4.4). Catalysed by 2-oxoisovalerate dehydrogenase E1 component: A4R40_09435, A4R40_13935.
* Enzyme N6-(dihydrolipoyl)lysine => Enzyme N6-(lipoyl)lysine. Enzyme N6-(dihydrolipoyl)lysine + NAD+ <=> Enzyme N6-(lipoyl)lysine + NADH + H+ (R07618, EC 1.8.1.4). Catalysed by dihydrolipoyl dehydrogenase: A4R40_17990.
* Propanoate <=> Propanoyl phosphate. ATP + Propanoate <=> ADP + Propanoyl phosphate (R01353, EC 2.7.2.1). Catalysed by acetate kinase: A4R40_15470.
* 3-Oxopropanoate <=> beta-Alanine. L-Alanine + 3-Oxopropanoate <=> Pyruvate + beta-Alanine (R00907, EC 2.6.1.18). Catalysed by beta-alanine--pyruvate transaminase: A4R40_11320.
* beta-Alanine <=> 3-Oxopropanoate. beta-Alanine + 2-Oxoglutarate <=> 3-Oxopropanoate + L-Glutamate (R00908, EC 2.6.1.19). Catalysed by 4-aminobutyrate aminotransferase: A4R40_11715.
* Acetyl-CoA => Malonyl-CoA. ATP + Acetyl-CoA + HCO3- <=> ADP + Orthophosphate + Malonyl-CoA (R00742, EC 6.4.1.2). Catalysed by acetyl-CoA carboxylase, biotin carboxylase subunit: A4R40_20225; acetyl-CoA carboxylase carboxyl transferase subunit alpha: A4R40_03410; acetyl-CoA carboxylase carboxyl transferase subunit beta: A4R40_15835; acetyl-CoA carboxylase biotin carboxyl carrier protein: A4R40_20220; acetyl-CoA/propionyl-CoA/long-chain acyl-CoA carboxylase, biotin carboxylase, biotin carboxyl carrier protein: A4R40_21345.
* (S)-Methylmalonate semialdehyde => Propanoyl-CoA. (S)-Methylmalonate semialdehyde + CoA + NAD+ <=> Propanoyl-CoA + CO2 + NADH + H+ (R00935, EC 1.2.1.27). Catalysed by malonate-semialdehyde dehydrogenase (acetylating) / methylmalonate-semialdehyde dehydrogenase: A4R40_09060.
* Succinate <=> Succinyl-CoA. ATP + Succinate + CoA <=> ADP + Orthophosphate + Succinyl-CoA (R00405, EC 6.2.1.5). Catalysed by succinyl-CoA synthetase alpha subunit: A4R40_07210; succinyl-CoA synthetase beta subunit: sucC (A4R40_07205).
* Glycerone phosphate => Methylglyoxal. Glycerone phosphate <=> Methylglyoxal + Orthophosphate (R01016, EC 4.2.3.3). Catalysed by methylglyoxal synthase: A4R40_08955.
* Hydroxyacetone => Propane-1,2-diol. Propane-1,2-diol + NAD+ <=> Hydroxyacetone + NADH + H+ (R10717, EC 1.1.1.6). Catalysed by glycerol dehydrogenase: gldA (A4R40_20415).
* (S)-Lactaldehyde <=> Methylglyoxal. (S)-Lactaldehyde + NAD+ <=> Methylglyoxal + NADH + H+ (R10715, EC 1.1.1.6). Catalysed by glycerol dehydrogenase: gldA.

This pathway is Propanoate metabolism - Photorhabdus laumondii subsp. laumondii DSPV002N.
KEGG pathway plum00640
Class: Metabolism > Carbohydrate metabolism

## Modules complete in this genome
* Methylcitrate cycle (M00982)
